Exchange and demand reactions in Bacteroides fluxus YIT 12057
Subsystem of EMBL GEMs Bacteroides fluxus YIT 12057, a genome-scale metabolic model of Bacteroides fluxus YIT 12057. It holds 122 reactions.

Boundary reactions, extracellular space, both ways: (S)-Propane-1,2-diol; D-Glucose; H2O; H+; 2-Phosphoglycolate; L-Leucine; 3 Hydroxyphenylacetic acid; 3-Methylbutanoic acid; 4-Hydroxybenzoate; Chloride; L-alanine-D-glutamate-meso-2,6-diaminoheptanedioate-D-alanine; L-Arabinose; 4-Aminobutanoate; Acetaldehyde; Acetate; Choline; Phosphate; Adenosine; Inosine; Ammonium; L-Malate; D-Alanyl-D-alanine; L-Asparagine; L-Glutamine; L-Arginine; Allantoin; Cys-Gly; Maltose; Maltotriose; Starch n=1200 repeat units (300 repeat units amylose, 900 repeat units amylopectin, corresponds to potatoe starch); Amylose (n=300 repeat units, alpha-1,4-glc); D Arabinose; Fe3+; L-Aspartate; Arsenite; Arsenate; Potassium; Cellobiose; Methanol; Butyrate (n-C4:0); Calcium; Choline sulfate; Citrate; Magnesium; Mn2+; Co2+; Zinc; Succinate; CO2; Cu2+; O2; L-Glutamate; Cytidine; Deoxyadenosine; Deoxyinosine; Decanoate (n-C10:0); Deoxycytidine; Deoxyguanosine; Deoxyribose; D-Serine; Deoxyuridine; Phosphoethanolamine KDO(2)-lipid (A); D-Galacturonate; Ethanolamine; Ethanol; H2; Fe2+; Enterochelin; Fe-enterobactin; L-Fucose; Fumarate; Sn-Glycero-3-phosphoethanolamine; D-Galactose; Galactitol; D-Glucuronate; Beta-1,3/1,4-glucan (Barley, n=6, Glc beta1->3,4 Glc); Beta-1,3/1,4-glucan (Barley, n=4, Glc beta1->3,4 Glc); Glycolate; Glycogen (n=1500 repeat units) (glc alpha 1,4/6 glc); Glycerol; Guanosine; Guanine; Hydrogen sulfide; 3-hydroxycinnamic acid; 4-Hydroxyphenylacetate; 3-(3-hydroxy-phenyl)propionate; Isobutyrate; L-Isoleucine; Myo-Inositol; Isethionate; KDO(2)-lipid IV(A); Lactose; L-Lactate; Laminaribiose; Mannotetraose; Undecaprenyl diphosphate; Nitrite; Nitrate; Uridine; Octanoate (n-C8:0); Phenylacetic acid; Propionate (n-C3:0); L-Prolinylglycine; Pullulan (n=1200 repeat units, alpha-1,4 and alph-1,6 bounds); Pyruvate; Sulfate; L-Valine; Raffinose; Spermidine; L-Rhamnose; D-Sorbitol; D-tartrate; Thymidine; Toluene; Undecaprenyl phosphate; Xanthosine; Xylan (4 backbone units, 1 glcur side chain); Xylotriose; D-Xylose; Xylobiose.
Boundary reactions, cytosol, leaves the system: 4-Hydroxy-benzyl alcohol; 4-hydroxy-5-methyl-3(2H)-furanone.